# Terpenoid backbone biosynthesis - Chlamydia trachomatis C/TW-3
KEGG pathway ctct00900
Organism: Chlamydia trachomatis C/TW-3 (Prokaryotes > Bacteria > Chlamydiota > Chlamydia)
Genes are placed on KEGG's reference pathway by orthology. The organism may not use every step.
Class: Metabolism > Metabolism of terpenoids and polyketides

Terpenoids, also known as isoprenoids, are a large class of natural products consisting of isoprene (C5) units. There are two biosynthetic pathways, the mevalonate pathway and the non-mevalonate pathway or the MEP/DOXP pathway, for the terpenoid building blocks: isopentenyl diphosphate (IPP) and dimethylallyl diphosphate (DMAPP). The action of prenyltransferases then generates higher-order building blocks: geranyl diphosphate (GPP), farsenyl diphosphate (FPP), and geranylgeranyl diphosphate (GGPP), which are the precursors of monoterpenoids (C10), sesquiterpenoids (C15), and diterpenoids (C20), respectively. Condensation of these building blocks gives rise to the precursors of sterols (C30) and carotenoids (C40). The MEP/DOXP pathway is absent in higher animals and fungi, but in green plants the MEP/DOXP and mevalonate pathways co-exist in separate cellular compartments. The MEP/DOXP pathway, operating in the plastids, is responsible for the formation of essential oil monoterpenes and linalyl acetate, some sesquiterpenes, diterpenes, and carotenoids and phytol. The mevalonate pathway, operating in the cytosol, gives rise to triterpenes, sterols, and most sesquiterpenes.

[C5 isoprenoid biosynthesis, non-mevalonate pathway (module M00096, partly present)]
1. D-Glyceraldehyde 3-phosphate + Pyruvate <=> 1-Deoxy-D-xylulose 5-phosphate. Pyruvate + D-Glyceraldehyde 3-phosphate <=> 1-Deoxy-D-xylulose 5-phosphate + CO2 (R05636, EC 2.2.1.7). Catalysed by 1-deoxy-D-xylulose-5-phosphate synthase: CTW3_01805.
2. 1-Deoxy-D-xylulose 5-phosphate => 2-C-Methyl-D-erythritol 4-phosphate. 2-C-Methyl-D-erythritol 4-phosphate + NADP+ <=> 1-Deoxy-D-xylulose 5-phosphate + NADPH + H+ (R05688, EC 1.1.1.267). Catalysed by 1-deoxy-D-xylulose-5-phosphate reductoisomerase: CTW3_00390.
3. 2-C-Methyl-D-erythritol 4-phosphate => 4-(Cytidine 5'-diphospho)-2-C-methyl-D-erythritol. 2-C-Methyl-D-erythritol 4-phosphate + CTP <=> 4-(Cytidine 5'-diphospho)-2-C-methyl-D-erythritol + Diphosphate (R05633, EC 2.7.7.60). Catalysed by 2-C-methyl-D-erythritol 4-phosphate cytidylyltransferase: CTW3_02550.
4. 4-(Cytidine 5'-diphospho)-2-C-methyl-D-erythritol => 2-Phospho-4-(cytidine 5'-diphospho)-2-C-methyl-D-erythritol. 4-(Cytidine 5'-diphospho)-2-C-methyl-D-erythritol + ATP <=> 2-Phospho-4-(cytidine 5'-diphospho)-2-C-methyl-D-erythritol + ADP (R05634, EC 2.7.1.148). Catalysed by 4-diphosphocytidyl-2-C-methyl-D-erythritol kinase: CTW3_04510.
5. 2-Phospho-4-(cytidine 5'-diphospho)-2-C-methyl-D-erythritol => 2-C-Methyl-D-erythritol 2,4-cyclodiphosphate. 2-Phospho-4-(cytidine 5'-diphospho)-2-C-methyl-D-erythritol <=> 2-C-Methyl-D-erythritol 2,4-cyclodiphosphate + CMP (R05637, EC 4.6.1.12). Catalysed by 2-C-methyl-D-erythritol 2,4-cyclodiphosphate synthase: CTW3_02385.
6. 2-C-Methyl-D-erythritol 2,4-cyclodiphosphate => 1-Hydroxy-2-methyl-2-butenyl 4-diphosphate. 2-C-Methyl-D-erythritol 2,4-cyclodiphosphate + 2 Reduced ferredoxin <=> 1-Hydroxy-2-methyl-2-butenyl 4-diphosphate + H2O + 2 Oxidized ferredoxin (R08689, EC 1.17.7.1). Catalysed by (E)-4-hydroxy-3-methylbut-2-enyl-diphosphate synthase: CTW3_00310. Alternatively: 1-Hydroxy-2-methyl-2-butenyl 4-diphosphate + H2O + Oxidized flavodoxin <=> 2-C-Methyl-D-erythritol 2,4-cyclodiphosphate + Reduced flavodoxin (R10859, EC 1.17.7.3). Catalysed by (E)-4-hydroxy-3-methylbut-2-enyl-diphosphate synthase: CTW3_00310.
7. 1-Hydroxy-2-methyl-2-butenyl 4-diphosphate => Isopentenyl diphosphate. 1-Hydroxy-2-methyl-2-butenyl 4-diphosphate + 2 Reduced ferredoxin + 2 H+ <=> Isopentenyl diphosphate + 2 Oxidized ferredoxin + H2O (R05884, EC 1.17.7.4). Catalysed by 4-hydroxy-3-methylbut-2-en-1-yl diphosphate reductase: CTW3_04840.
8. Isopentenyl diphosphate <=> Dimethylallyl diphosphate. Reaction R01123. No gene is listed for this step.

[C10-C20 isoprenoid biosynthesis, bacteria (module M00364, partly present)]
1. Dimethylallyl diphosphate + Isopentenyl diphosphate => Geranyl diphosphate. Dimethylallyl diphosphate + Isopentenyl diphosphate <=> Diphosphate + Geranyl diphosphate (R01658, EC 2.5.1.1). Catalysed by geranylgeranyl diphosphate synthase, type II: CTW3_03460.
2. Geranyl diphosphate + Isopentenyl diphosphate => trans,trans-Farnesyl diphosphate. Geranyl diphosphate + Isopentenyl diphosphate <=> Diphosphate + trans,trans-Farnesyl diphosphate (R02003, EC 2.5.1.10). Catalysed by geranylgeranyl diphosphate synthase, type II: CTW3_03460.
3. trans,trans-Farnesyl diphosphate + Isopentenyl diphosphate => Geranylgeranyl diphosphate. trans,trans-Farnesyl diphosphate + Isopentenyl diphosphate <=> Diphosphate + Geranylgeranyl diphosphate (R02061, EC 2.5.1.29). Catalysed by geranylgeranyl diphosphate synthase, type II: CTW3_03460.

[Further reactions]
* trans-Anhydromevalonate 5-phosphate => Isopentenyl phosphate. trans-Anhydromevalonate 5-phosphate <=> Isopentenyl phosphate + CO2 (R12895, EC 4.1.1.126). Catalysed by flavin prenyltransferase: CTW3_01185.
* 1-Hydroxy-2-methyl-2-butenyl 4-diphosphate => Dimethylallyl diphosphate. Dimethylallyl diphosphate + 2 Oxidized ferredoxin + H2O <=> 1-Hydroxy-2-methyl-2-butenyl 4-diphosphate + 2 Reduced ferredoxin + 2 H+ (R08210, EC 1.17.7.4). Catalysed by 4-hydroxy-3-methylbut-2-en-1-yl diphosphate reductase: CTW3_04840.
* trans,trans-Farnesyl diphosphate => di-trans,poly-cis-Undecaprenyl diphosphate. trans,trans-Farnesyl diphosphate + 8 Isopentenyl diphosphate <=> di-trans,poly-cis-Undecaprenyl diphosphate + 8 Diphosphate (R06447, EC 2.5.1.31). Catalysed by undecaprenyl diphosphate synthase: CTW3_02490.

[Compounds on the reference map, across all species]
Pyruvate; Acetyl-CoA; D-Glyceraldehyde 3-phosphate; Isopentenyl diphosphate; Dimethylallyl diphosphate; Acetoacetyl-CoA; Geranyl diphosphate; Geranylgeranyl diphosphate; (S)-3-Hydroxy-3-methylglutaryl-CoA; (R)-Mevalonate; trans,trans-Farnesyl diphosphate; (R)-5-Phosphomevalonate; (2E,6E)-Farnesol; (R)-5-Diphosphomevalonate; all-trans-Hexaprenyl diphosphate; cis-1,4-Polyisoprene; 2-trans,6-trans-Farnesal; all-trans-Nonaprenyl diphosphate; all-trans-Octaprenyl diphosphate; all-trans-Heptaprenyl diphosphate; Protein C-terminal S-farnesyl-L-cysteine; di-trans,poly-cis-Undecaprenyl diphosphate; Protein C-terminal S-farnesyl-L-cysteine methyl ester; Phytyl diphosphate; ditrans,polycis-Polyprenyl diphosphate; Polyprenol; 2-C-Methyl-D-erythritol 4-phosphate; 4-(Cytidine 5'-diphospho)-2-C-methyl-D-erythritol; 2-Phospho-4-(cytidine 5'-diphospho)-2-C-methyl-D-erythritol; 1-Deoxy-D-xylulose 5-phosphate; 2-C-Methyl-D-erythritol 2,4-cyclodiphosphate; 1-Hydroxy-2-methyl-2-butenyl 4-diphosphate; Isoprene; 2-cis,6-trans-Farnesyl diphosphate; all-trans-Decaprenyl diphosphate; trans,octacis-Decaprenyl diphosphate; Farnesylcysteine; 2-cis,6-cis-Farnesyl diphosphate; tritrans,heptacis-Undecaprenyl diphosphate; trans,polycis-Polyprenyl diphosphate; S-Farnesyl protein; trans,trans-Farnesyl phosphate; Isopentenyl phosphate; (R)-Mevalonate 3-phosphate; (R)-Mevalonate 3,5-bisphosphate; trans-Anhydromevalonate 5-phosphate

[Related pathways]
* Glycolysis / Gluconeogenesis; Ubiquinone and other terpenoid-quinone biosynthesis; Cysteine and methionine metabolism
